NAD Metabolism in Clostridium sulfidigenes 113A
Subsystem of EMBL GEMs Clostridium sulfidigenes 113A, a genome-scale metabolic model of Clostridium sulfidigenes 113A. It holds 5 reactions and 5 genes.
The model file names no subsystems; reactions are grouped by the subsystem or pathway that their identifiers have in BiGG, VMH, KEGG or MetaCyc, so a group may be only a fragment of its pathway.

- ATP + Deamino-NAD+ + L-Glutamine + H2O -> AMP + L-Glutamate + H+ + Nicotinamide adenine dinucleotide + Diphosphate in the cytosol. Nicotinate-mononucleotide adenylyltransferase (EC 6.3.5.1), encoded by WP_035133109.1.
- H2O + NMN -> Phosphate + N Ribosylnicotinamide C11H15N2O5 in the cytosol. Nicotinamide ribonucleotide phosphohydrolase (EC 3.1.3.5), encoded by WP_035129617.1 or WP_035135853.1 or WP_051823946.1.
- Phosphate + N Ribosylnicotinamide C11H15N2O5 <-> H+ + Nicotinamide + Alpha-D-Ribose 1-phosphate in the cytosol. Purine nucleoside phosphorylase (EC 2.4.2.1), encoded by WP_035129396.1.
- ATP + Nicotinate D-ribonucleoside -> ADP + H+ + Nicotinate D-ribonucleotide in the cytosol. Nicotinate D-ribonucleotide synthase (ATP) (EC 2.7.1.173), encoded by WP_035129617.1 or WP_051823946.1.
- H2O + Nicotinate D-ribonucleotide -> Phosphate + Nicotinate D-ribonucleoside in the cytosol. 5'-nucleotidase (EC 3.1.3.5), encoded by WP_035135853.1 or WP_051823946.1.

Genes: WP_035133109.1, WP_035129617.1, WP_051823946.1, WP_035135853.1, WP_035129396.1